One subsystem of Roseibacterium-elongatum (paromita98/RECONSTRUCTION-OF-GENOME-SCALE-METABOLIC-MODEL), a genome-scale metabolic model of Roseicyclus elongatus: 25 reactions and 12 genes.

- H2O + NADP + 2,5-Dioxopentanoate <=> 2 H+ + 2-Oxoglutarate + NADPH in the cytosol. 2,5-dioxopentanoate:NADP+ 5-oxidoreductase (EC 1.2.1.3, 1.1.1.70), encoded by NZ_CP004372_1_1262271_1260901 or NZ_CP004372_1_2198519_2197092 or NZ_CP004372_1_3537424_3536006 or NZ_CP004372_1_561584_560139 or NZ_CP004372_1_776110_774680.
- H2O + NAD + Acetaldehyde => 2 H+ + NADH + Acetate in the cytosol. Acetaldehyde:NAD+ oxidoreductase (EC 1.2.1.3, 1.1.1.70), encoded by NZ_CP004372_1_1262271_1260901 or NZ_CP004372_1_1632638_1631514 or NZ_CP004372_1_2198519_2197092 or NZ_CP004372_1_3537424_3536006 or NZ_CP004372_1_561584_560139 or NZ_CP004372_1_776110_774680.
- 2 H+ + NADH + beta-Alanine <=> H2O + NAD + 3-Aminopropanal in the cytosol. 3-aminopropanal:NAD+ oxidoreductase (EC 1.2.1.3, 1.1.1.70), encoded by NZ_CP004372_1_1262271_1260901 or NZ_CP004372_1_1632638_1631514 or NZ_CP004372_1_2198519_2197092 or NZ_CP004372_1_3537424_3536006 or NZ_CP004372_1_561584_560139 or NZ_CP004372_1_776110_774680.
- H2O + NAD + D-Glyceraldehyde => 2 H+ + NADH + Glycerate in the cytosol. D-Glyceraldehyde:NAD+ oxidoreductase (EC 1.2.1.3, 1.1.1.70), encoded by NZ_CP004372_1_1262271_1260901 or NZ_CP004372_1_2198519_2197092 or NZ_CP004372_1_3537424_3536006 or NZ_CP004372_1_561584_560139 or NZ_CP004372_1_776110_774680.
- H2O + NADP + 4-Aminobutanal => 2 H+ + NADPH + GABA in the cytosol. 4-Aminobutyraldehyde:NAD+ oxidoreductase (EC 1.2.1.3, 1.1.1.70), encoded by NZ_CP004372_1_1262271_1260901 or NZ_CP004372_1_2198519_2197092 or NZ_CP004372_1_3537424_3536006 or NZ_CP004372_1_561584_560139 or NZ_CP004372_1_776110_774680.
- H2O + O2 + Tryptamine => H2O2 + NH3 + Indoleacetaldehyde in the cytosol. Tryptamine:oxygen oxidoreductase(deaminating)(flavin-containing) (EC 1.4.3.22), no gene assigned.
- H2O + NAD + Indoleacetaldehyde <=> 2 H+ + NADH + Indoleacetate in the cytosol. Indole-3-acetaldehyde:NAD+ oxidoreductase (EC 1.2.1.3, 1.1.1.70), encoded by NZ_CP004372_1_1262271_1260901 or NZ_CP004372_1_2198519_2197092 or NZ_CP004372_1_3537424_3536006 or NZ_CP004372_1_561584_560139 or NZ_CP004372_1_776110_774680.
- H2O + NAD + 4-Aminobutanal => 2 H+ + NADH + GABA in the cytosol. 4-aminobutanal:NAD+ 1-oxidoreductase (EC 1.2.1.3, 1.1.1.70), encoded by NZ_CP004372_1_1262271_1260901 or NZ_CP004372_1_2198519_2197092 or NZ_CP004372_1_3537424_3536006 or NZ_CP004372_1_561584_560139 or NZ_CP004372_1_776110_774680.
- H2O + NAD + 4-Hydroxyphenylacetaldehyde <=> 2 H+ + NADH + 4-Hydroxyphenylacetate in the cytosol. 4-Hydroxyphenylacetaldehyde:NAD+ oxidoreductase (EC 1.2.1.29), encoded by NZ_CP004372_1_1262262_1260847 or NZ_CP004372_1_1632638_1631514 or NZ_CP004372_1_2198519_2197092 or NZ_CP004372_1_3537403_3535997 or NZ_CP004372_1_561590_560148 or NZ_CP004372_1_776122_774692.
- H2O + NAD + 2-Propyn-1-al <=> 2 H+ + NADH + Propynoate in the cytosol. 2-Propyn-1-al:NAD+ oxidoreductase (EC 1.2.1.3, 1.1.1.70), encoded by NZ_CP004372_1_1262271_1260901 or NZ_CP004372_1_2198519_2197092 or NZ_CP004372_1_3537424_3536006 or NZ_CP004372_1_561584_560139 or NZ_CP004372_1_776110_774680.
- 2 H2O + NAD + Glucurone => 3 H+ + NADH + D-Glucarate in the cytosol. D-Glucuronolactone:NAD+ oxidoreductase (EC 1.2.1.3, 1.1.1.70), encoded by NZ_CP004372_1_1262271_1260901 or NZ_CP004372_1_2198519_2197092 or NZ_CP004372_1_3537424_3536006 or NZ_CP004372_1_561584_560139 or NZ_CP004372_1_776110_774680.
- H2O + NAD + 4-Trimethylammoniobutanal <=> 2 H+ + NADH + gamma-butyrobetaine in the cytosol. 4-Trimethylammoniobutanal:NAD+ 1-oxidoreductase (EC 1.2.1.47), encoded by NZ_CP004372_1_1262271_1260901 or NZ_CP004372_1_1632611_1631493 or NZ_CP004372_1_2198498_2197077 or NZ_CP004372_1_3537403_3535997 or NZ_CP004372_1_561584_560139 or NZ_CP004372_1_776110_774680.
- H2O + NAD + Protocatechuatealdehyde <=> 2 H+ + NADH + Homoprotocatechuate in the cytosol. 3,4-Dihydroxyphenylacetaldehyde:NAD+ oxidoreductase (EC 1.2.1.3, 1.1.1.70), encoded by NZ_CP004372_1_1262271_1260901 or NZ_CP004372_1_1632638_1631514 or NZ_CP004372_1_2198519_2197092 or NZ_CP004372_1_3537424_3536006 or NZ_CP004372_1_561590_560148 or NZ_CP004372_1_776110_774680.
- H2O + NAD + 3-Oxo-2-methylpropanoate <=> 2 H+ + NADH + Methylmalonate in the cytosol. (S)-Methylmalonate semialdehyde:NAD+ oxidoreductase (EC 1.2.1.3, 1.1.1.70), encoded by NZ_CP004372_1_1262271_1260901 or NZ_CP004372_1_2198519_2197092 or NZ_CP004372_1_3537424_3536006 or NZ_CP004372_1_561584_560139 or NZ_CP004372_1_776110_774680.
- H2O + NAD + Imidazole acetaldehyde <=> 2 H+ + NADH + 4-Imidazoleacetate in the cytosol. Imidazole acetaldehyde:NAD+ oxidoreductase (EC 1.2.1.3, 1.1.1.70), encoded by NZ_CP004372_1_1262271_1260901 or NZ_CP004372_1_2198519_2197092 or NZ_CP004372_1_3537424_3536006 or NZ_CP004372_1_561584_560139 or NZ_CP004372_1_776110_774680.
- H2O + NAD + 3alpha,7alpha-Dihydroxy-5beta-cholestan-26-al <=> 2 H+ + NADH + 3alpha,7alpha-Dihydroxy-5beta-cholestanate in the cytosol. 3alpha,7alpha-Dihydroxy-5beta-cholestan-26-al:NAD+ oxidoreductase (EC 1.2.1.3, 1.1.1.70), encoded by NZ_CP004372_1_1262271_1260901 or NZ_CP004372_1_2198519_2197092 or NZ_CP004372_1_3537424_3536006 or NZ_CP004372_1_561584_560139 or NZ_CP004372_1_776110_774680.
- H2O + NAD + 3,4-Dihydroxymandelaldehyde <=> 2 H+ + NADH + Dihydroxymandelic acid in the cytosol. 3,4-Dihydroxymandelaldehyde:NAD+ oxidoreductase (EC 1.2.1.3, 1.1.1.70), encoded by NZ_CP004372_1_1262271_1260901 or NZ_CP004372_1_1632638_1631514 or NZ_CP004372_1_2198519_2197092 or NZ_CP004372_1_3537424_3536006 or NZ_CP004372_1_561584_560139 or NZ_CP004372_1_776110_774680.
- H2O + NAD + 3-Methoxy-4-hydroxyphenylglycolaldehyde <=> 2 H+ + NADH + Vanillylmandelic acid in the cytosol. 3-Methoxy-4-hydroxyphenylglycolaldehyde:NAD+ oxidoreductase (EC 1.2.1.3, 1.1.1.70), encoded by NZ_CP004372_1_1262271_1260901 or NZ_CP004372_1_1632638_1631514 or NZ_CP004372_1_2198519_2197092 or NZ_CP004372_1_3537424_3536006 or NZ_CP004372_1_561584_560139 or NZ_CP004372_1_776110_774680.
- H2O + NAD + 5-Hydroxyindoleacetaldehyde <=> 2 H+ + NADH + 5-Hydroxyindoleacetate in the cytosol. 5-Hydroxyindoleacetaldehyde:NAD+ oxidoreductase (EC 1.2.1.3, 1.1.1.70), encoded by NZ_CP004372_1_1262271_1260901 or NZ_CP004372_1_2198519_2197092 or NZ_CP004372_1_3537424_3536006 or NZ_CP004372_1_561584_560139 or NZ_CP004372_1_776110_774680.
- H2O + NAD + N4-Acetylaminobutanal <=> 2 H+ + NADH + 4-Acetamidobutanoate in the cytosol. N4-Acetylaminobutanal:NAD+ oxidoreductase (EC 1.2.1.3, 1.1.1.70), encoded by NZ_CP004372_1_1262271_1260901 or NZ_CP004372_1_2198519_2197092 or NZ_CP004372_1_3537424_3536006 or NZ_CP004372_1_561584_560139 or NZ_CP004372_1_776110_774680.
- H2O + NAD + 2-Chloroethanal <=> 2 H+ + NADH + Chloroacetic acid in the cytosol. Chloroacetaldehyde:NAD+ oxidoreductase (EC 1.2.1.3, 1.1.1.70), encoded by NZ_CP004372_1_1262271_1260901 or NZ_CP004372_1_2198519_2197092 or NZ_CP004372_1_3537424_3536006 or NZ_CP004372_1_561584_560139 or NZ_CP004372_1_776110_774680.
- H2O + NAD + Perillaldehyde <=> 2 H+ + NADH + Perillic acid in the cytosol. Aldehyde:NAD+ oxidoreductase (EC 1.2.1.3, 1.1.1.70), encoded by NZ_CP004372_1_1262271_1260901 or NZ_CP004372_1_2198519_2197092 or NZ_CP004372_1_3537424_3536006 or NZ_CP004372_1_561584_560139 or NZ_CP004372_1_776110_774680.
- H2O + NAD + octanal <=> 2 H+ + NADH + octanoate in the cytosol. 1-octanal dehydrogenase (NAD+) (EC 1.2.1.3, 1.1.1.70), encoded by NZ_CP004372_1_1262271_1260901 or NZ_CP004372_1_2198519_2197092 or NZ_CP004372_1_3537424_3536006 or NZ_CP004372_1_561584_560139 or NZ_CP004372_1_776110_774680.
- H2O + NAD + 1-Octanal <=> 2 H+ + NADH + octanoate in the cytosol. fatty aldehyde dehydrogenase (EC 1.2.1.3, 1.1.1.70), encoded by NZ_CP004372_1_1262271_1260901 or NZ_CP004372_1_2198519_2197092 or NZ_CP004372_1_3537424_3536006 or NZ_CP004372_1_561584_560139 or NZ_CP004372_1_776110_774680.
- H2O + NAD + 3-Butyn-1-al <=> 2 H+ + NADH + 3-Butynoate in the cytosol. 3-Butyn-1-al:NAD+ oxidoreductase (EC 1.2.1.3, 1.1.1.70), encoded by NZ_CP004372_1_1262271_1260901 or NZ_CP004372_1_2198519_2197092 or NZ_CP004372_1_3537424_3536006 or NZ_CP004372_1_561584_560139 or NZ_CP004372_1_776110_774680.

Subsystem: aromatic biogenic amine degradation (bacteria)